One subsystem of modelSbo (franciscozorrilla/Chalmers-iGEM2018), a genome-scale metabolic model of an organism or community that the file does not name: 20 reactions and 27 genes.

1. D-fructose 1-phosphate D-glyceraldehyde-3-phosphate-lyase, EC 4.1.2.13
   D-fructose 1-phosphate <=> D-glyceraldehyde + dihydroxyacetone phosphate  (cytoplasm)
   Genes: KQC42685.1
   Note: Included by getModelFromHomology

2. fructose-bisphosphate aldolase, EC 4.1.2.13
   D-fructose 1,6-bisphosphate <=> dihydroxyacetone phosphate + glyceraldehyde 3-phosphate  (cytoplasm)
   Genes: KQC42685.1
   Note: Included by getModelFromHomology

3. sedoheptulose 1,7-bisphosphate D-glyceraldehyde-3-phosphate-lyase, EC 4.1.2.13
   sedoheptulose 1,7-bisphosphate <=> D-erythrose 4-phosphate + dihydroxyacetone phosphate  (cytoplasm)
   Genes: KQC42685.1
   Note: Included by getModelFromHomology

4. transaldolase, EC 2.2.1.2
   glyceraldehyde 3-phosphate + sedoheptulose 7-phosphate <=> D-erythrose 4-phosphate + D-fructose 6-phosphate  (cytoplasm)
   Genes: KQC42432.1 or KQC43839.1
   Note: Included by getModelFromHomology

5. transketolase 2, EC 2.2.1.1
   D-erythrose 4-phosphate + D-xylulose 5-phosphate <=> D-fructose 6-phosphate + glyceraldehyde 3-phosphate  (cytoplasm)
   Genes: KQC40682.1 or KQC45526.1
   Note: Included by getModelFromHomology

6. glucose-6-phosphate isomerase, EC 5.3.1.9
   D-glucose 6-phosphate <=> D-fructose 6-phosphate  (cytoplasm)
   Genes: KQC45597.1
   Note: Included by getModelFromHomology

7. phosphofructokinase, EC 2.7.1.11
   ATP + D-fructose 6-phosphate => ADP + D-fructose 1,6-bisphosphate + H+  (cytoplasm)
   Genes: (KQC43665.1 and KQC41955.1) or KQC41955.1 or KQC43665.1
   Note: Included by getModelFromHomology

8. fructose-bisphosphatase, EC 3.1.3.11
   D-fructose 1,6-bisphosphate + H2O => D-fructose 6-phosphate + phosphate  (cytoplasm)
   Genes: KQC42453.1
   Note: Included by getModelFromHomology

9. transketolase 1, EC 2.2.1.1
   D-xylulose 5-phosphate + ribose-5-phosphate <=> glyceraldehyde 3-phosphate + sedoheptulose 7-phosphate  (cytoplasm)
   Genes: KQC40682.1 or KQC45526.1
   Note: Included by getModelFromHomology

10. phosphofructokinase (s7p), EC 2.7.1.11
   ATP + sedoheptulose 7-phosphate => ADP + H+ + sedoheptulose 1,7-bisphosphate  (cytoplasm)
   Genes: (KQC43665.1 and KQC41955.1) or KQC41955.1 or KQC43665.1
   Note: Included by getModelFromHomology

11. deoxyribokinase, EC 2.7.1.15
   2-deoxy-D-ribose + ATP => 2-deoxy-D-ribose 5-phosphate + ADP + H+  (cytoplasm)
   Genes: KQC45239.1
   Note: Included by getModelFromHomology

12. glucose 6-phosphate dehydrogenase, EC 1.1.1.49
   D-glucose 6-phosphate + NADP(+) => 6-O-phosphono-D-glucono-1,5-lactone + H+ + NADPH  (cytoplasm)
   Genes: KQC41560.1
   Note: Included by getModelFromHomology

13. 6-phosphogluconolactonase, EC 3.1.1.31
   6-O-phosphono-D-glucono-1,5-lactone + H2O => 6-phospho-D-gluconate + H+  (cytoplasm)
   Genes: KQC41320.1 or KQC43414.1 or KQC43658.1 or KQC45213.1
   Note: Included by getModelFromHomology

14. phosphogluconate dehydrogenase, EC 1.1.1.44
   6-phospho-D-gluconate + NADP(+) => CO2 + D-ribulose 5-phosphate + NADPH  (cytoplasm)
   Genes: KQC43395.1 or KQC43650.1
   Note: Included by getModelFromHomology

15. ribose-5-phosphate isomerase, EC 5.3.1.6
   D-ribulose 5-phosphate <=> ribose-5-phosphate  (cytoplasm)
   Genes: KQC41057.1
   Note: Included by getModelFromHomology

16. phosphopentomutase, EC 5.4.2.2, 5.4.2.7
   alpha-D-ribose 1-phosphate(2-) <=> ribose-5-phosphate  (cytoplasm)
   Genes: KQC41859.1 or KQC42024.1 or KQC42744.1
   Note: Included by getModelFromHomology

17. phosphoribosylpyrophosphate synthetase, EC 2.7.6.1
   ATP + ribose-5-phosphate => AMP + H+ + PRPP  (cytoplasm)
   Genes: (KQC45358.1 and KQC41193.1) or KQC41193.1 or KQC42789.1 or KQC43583.1 or KQC44414.1 or KQC45358.1
   Note: Included by getModelFromHomology

18. ribulose 5-phosphate 3-epimerase, EC 5.1.3.1
   D-ribulose 5-phosphate <=> D-xylulose 5-phosphate  (cytoplasm)
   Genes: KQC43079.1
   Note: Included by getModelFromHomology

19. phosphoglucomutase, EC 5.4.2.2
   D-glucose 6-phosphate <=> D-glucose 1-phosphate  (cytoplasm)
   Genes: KQC41859.1 or KQC42744.1
   Note: Included by getModelFromHomology

20. ribokinase, EC 2.7.1.15
   ATP + D-ribose => ADP + H+ + ribose-5-phosphate  (cytoplasm)
   Genes: KQC45239.1
   Note: Included by getModelFromHomology

Genes: KQC41320.1, KQC43414.1, KQC43658.1, KQC45213.1, KQC42685.1, KQC45239.1, KQC42453.1, KQC41560.1, KQC45597.1, KQC43665.1, KQC41955.1, KQC41859.1, KQC42744.1, KQC43395.1, KQC43650.1, KQC42024.1, KQC45358.1, KQC41193.1, KQC42789.1, KQC43583.1, KQC44414.1, KQC41057.1, KQC43079.1, KQC42432.1, KQC43839.1, KQC40682.1, KQC45526.1

Subsystem: Pentose phosphate pathway